One subsystem of AGORA2 Haemophilus influenzae RdAW, a genome-scale metabolic model of Haemophilus influenzae RdAW, version 2.01: 4 reactions and 6 genes.
Reactions are grouped by the subsystem they have in other AGORA2 strains.

1. Adenine Phosphoribosyltransferase, EC 2.4.2.7, 2.4.2.8
   Adenine + 5-Phospho-alpha-D-ribose 1-diphosphate → AMP + Diphosphate  (cytoplasm)
   Genes: HICG_RS02060

2. Guanine Phosphoribosyltransferase, EC 2.4.2.22, 2.4.2.7, 2.4.2.8
   Guanine + 5-Phospho-alpha-D-ribose 1-diphosphate → GMP + Diphosphate  (cytoplasm)
   Genes: HICG_RS06530 or HICG_RS00480 or HICG_RS00375

3. Hypoxanthine Phosphoribosyltransferase (Hypoxanthine), EC 2.4.2.8
   Hypoxanthine + 5-Phospho-alpha-D-ribose 1-diphosphate → IMP + Diphosphate  (cytoplasm)
   Genes: HICG_RS06530

4. uracil phosphoribosyltransferase, EC 2.4.2.9
   5-Phospho-alpha-D-ribose 1-diphosphate + uracil → Diphosphate + UMP  (cytoplasm)
   Genes: (HICG_RS05375 or HICG_RS02070) and HICG_RS05375

Genes: HICG_RS02060, HICG_RS06530, HICG_RS00480, HICG_RS00375, HICG_RS05375, HICG_RS02070

Subsystem: Nucleotide salvage pathway